One subsystem of EMBL GEMs Alcaligenes faecalis ZD02, a genome-scale metabolic model of Alcaligenes faecalis ZD02: 30 reactions and 19 genes.
The model file names no subsystems; reactions are grouped by the subsystem or pathway that their identifiers have in BiGG, VMH, KEGG or MetaCyc, so a group may be only a fragment of its pathway.

1. Murein D,D-endopeptidase (murein5px4p) (periplasm)
   H2O + Two disacharide linked murein units, pentapeptide crosslinked tetrapeptide (A2pm->D-ala) (middle of chain) -> Two linked disacharide pentapeptide and tetrapeptide murein units (uncrosslinked, middle of chain)  (periplasm)
   Genes: WP_042482110.1 or dacB

2. Murein D,D-endopeptidase (murein4px4px4p) (periplasm)
   H2O + Three disacharide linked murein units (tetrapeptide crosslinked tetrapeptide (A2pm->D-ala) & tetrapeptide corsslinked tetrapeptide (A2pm->D-ala)) (middle of chain) -> Three disacharide linked murein units (tetrapeptide crosslinked tetrapeptide (A2pm->D-ala), one uncrosslinked tetrapaptide) (middle of chain)  (periplasm)
   Genes: WP_042482110.1 or dacB

3. Murein lytic transglycosylase (murein4px4p4p) (periplasm)
   Three disacharide linked murein units (tetrapeptide crosslinked tetrapeptide (A2pm->D-ala), one uncrosslinked tetrapaptide) (middle of chain) -> N-Acetyl-D-glucosamine(anhydrous)N-Acetylmuramyl-tetrapeptide + Two disacharide linked murein units, tetrapeptide corsslinked tetrapeptide (A2pm->D-ala) (middle of chain)  (periplasm)
   Genes: UZ73_RS07000 or mltB or mltA or WP_081045440.1 or WP_081045484.1

4. N-Acetyl-D-glucosamine(anhydrous)N-Acetylmuramyl-tetrapeptide amidase (periplasm)
   N-Acetyl-D-glucosamine(anhydrous)N-Acetylmuramyl-tetrapeptide + H2O -> L-alanine-D-glutamate-meso-2,6-diaminoheptanedioate-D-alanine + N-Acetyl-D-glucosamine(anhydrous)N-Acetylmuramic acid  (periplasm)
   Genes: UZ73_RS06425

5. Tetrapeptide L,D-carboxypeptidase (periplasm)
   L-alanine-D-glutamate-meso-2,6-diaminoheptanedioate-D-alanine + H2O -> L-alanine-D-glutamate-meso-2,6-diaminoheptanedioate + D-Alanine  (periplasm)

6. Tripeptide (LalaDgluMdap) transport via ABC system (periplasm)
   ATP [cytosol] + H2O [cytosol] + L-alanine-D-glutamate-meso-2,6-diaminoheptanedioate [periplasm] -> L-alanine-D-glutamate-meso-2,6-diaminoheptanedioate [cytosol] + ADP [cytosol] + H+ [cytosol] + Phosphate [cytosol]

7. UDP-N-acetylmuramate:L-alanyl-gamma-D-glutamyl-meso-diaminopimelate ligase
   L-alanine-D-glutamate-meso-2,6-diaminoheptanedioate + ATP + UDP-N-acetylmuramate -> ADP + H+ + Phosphate + UDP-N-acetylmuramoyl-L-alanyl-D-gamma-glutamyl-meso-2,6-diaminopimelate  (cytosol)
   Genes: mpl

8. GlcNAc-anhMurNAc transport in via proton symport (periplasm)
   N-Acetyl-D-glucosamine(anhydrous)N-Acetylmuramic acid [periplasm] + H+ [periplasm] -> N-Acetyl-D-glucosamine(anhydrous)N-Acetylmuramic acid [cytosol] + H+ [cytosol]
   Genes: UZ73_RS08760

9. N-Acetyl-D-glucosamine(anhydrous)N-Acetylmuramyl beta -1,4-N-acetylglucosaminidase
   N-Acetyl-D-glucosamine(anhydrous)N-Acetylmuramic acid + H2O -> N-Acetyl-D-glucosamine + 1,6-anhydrous-N-Acetylmuramate  (cytosol)
   Genes: nagZ

10. N-acetylglucosamine kinase, EC 2.7.1.59
   N-Acetyl-D-glucosamine + ATP -> N-Acetyl-D-glucosamine 6-phosphate + ADP + H+  (cytosol)

11. 1,6-anhydrous-N-Acetylmuramate kinase
   1,6-anhydrous-N-Acetylmuramate + ATP + H2O -> N-acetylmuramate 6-phosphate + ADP + H+  (cytosol)
   Genes: UZ73_RS13940

12. GlcNAc-anhMurNAc tetrapeptide transport in via proton symport (periplasm)
   N-Acetyl-D-glucosamine(anhydrous)N-Acetylmuramyl-tetrapeptide [periplasm] + H+ [periplasm] -> N-Acetyl-D-glucosamine(anhydrous)N-Acetylmuramyl-tetrapeptide [cytosol] + H+ [cytosol]
   Genes: UZ73_RS08760

13. N-Acetyl-D-glucosamine(anhydrous)N-Acetylmuramyl-tetrapeptide amidase
   N-Acetyl-D-glucosamine(anhydrous)N-Acetylmuramyl-tetrapeptide + H2O -> L-alanine-D-glutamate-meso-2,6-diaminoheptanedioate-D-alanine + N-Acetyl-D-glucosamine(anhydrous)N-Acetylmuramic acid  (cytosol)
   Genes: ampD

14. Tetrapeptide L,D-carboxypeptidase
   L-alanine-D-glutamate-meso-2,6-diaminoheptanedioate-D-alanine + H2O -> L-alanine-D-glutamate-meso-2,6-diaminoheptanedioate + D-Alanine  (cytosol)
   Genes: UZ73_RS00870

15. UDP-N-acetylmuramate:L-alanyl-gamma-D-glutamyl-meso-diaminopimelate-D-alanine ligase
   L-alanine-D-glutamate-meso-2,6-diaminoheptanedioate-D-alanine + ATP + UDP-N-acetylmuramate -> ADP + H+ + Phosphate + UDP-N-acetylmuramoyl-L-alanyl-D-gamma-glutamyl-meso-2,6-diaminopimelate-D-alanine  (cytosol)
   Genes: mpl

16. UDP-N-acetylmuramoyl-L-alanyl-D-gamma-glutamyl-meso-2,6-diaminopimelate-D-alanine L,D-carboxypeptidase
   H2O + UDP-N-acetylmuramoyl-L-alanyl-D-gamma-glutamyl-meso-2,6-diaminopimelate-D-alanine -> D-Alanine + UDP-N-acetylmuramoyl-L-alanyl-D-gamma-glutamyl-meso-2,6-diaminopimelate  (cytosol)
   Genes: UZ73_RS00870

17. N-Acetyl-D-glucosamine(anhydrous)N-Acetylmuramyl-tetrapeptide L,D-carboxypeptidase
   N-Acetyl-D-glucosamine(anhydrous)N-Acetylmuramyl-tetrapeptide + H2O -> D-Alanine + N-Acetyl-D-glucosamine(anhydrous)N-Acetylmuramyl-tripeptide  (cytosol)
   Genes: UZ73_RS00870

18. N-Acetyl-D-glucosamine(anhydrous)N-Acetylmuramyl-tripeptide amidase
   N-Acetyl-D-glucosamine(anhydrous)N-Acetylmuramyl-tripeptide + H2O -> L-alanine-D-glutamate-meso-2,6-diaminoheptanedioate + N-Acetyl-D-glucosamine(anhydrous)N-Acetylmuramic acid  (cytosol)
   Genes: ampD

19. N-Acetyl-D-glucosamine(anhydrous)N-Acetylmuramyl-tripeptide beta -1,4-N-acetylglucosaminidase
   N-Acetyl-D-glucosamine(anhydrous)N-Acetylmuramyl-tripeptide + H2O -> N-Acetyl-D-glucosamine + 1,6-anhydrous-N-Acetylmuramyl-tripeptide  (cytosol)
   Genes: nagZ

20. Anhydrous-N-Acetylmuramyl-tripeptide amidase
   1,6-anhydrous-N-Acetylmuramyl-tripeptide + H2O -> L-alanine-D-glutamate-meso-2,6-diaminoheptanedioate + 1,6-anhydrous-N-Acetylmuramate  (cytosol)
   Genes: ampD

21. N-Acetyl-D-glucosamine(anhydrous)N-Acetylmuramyl-tetrapeptide beta -1,4-N-acetylglucosaminidase
   N-Acetyl-D-glucosamine(anhydrous)N-Acetylmuramyl-tetrapeptide + H2O -> N-Acetyl-D-glucosamine + 1,6-anhydrous-N-Acetylmuramyl-tetrapeptide  (cytosol)
   Genes: nagZ

22. Anhydrous-N-Acetylmuramyl-tetrapeptide amidase
   1,6-anhydrous-N-Acetylmuramyl-tetrapeptide + H2O -> L-alanine-D-glutamate-meso-2,6-diaminoheptanedioate-D-alanine + 1,6-anhydrous-N-Acetylmuramate  (cytosol)
   Genes: ampD

23. Anhydrous-N-Acetylmuramyl-tetrapeptide L,D-carboxypeptidase
   1,6-anhydrous-N-Acetylmuramyl-tetrapeptide + H2O -> D-Alanine + 1,6-anhydrous-N-Acetylmuramyl-tripeptide  (cytosol)
   Genes: UZ73_RS00870

24. Murein D,D-endopeptidase (murein4px4p) (periplasm)
   H2O + Two disacharide linked murein units, tetrapeptide corsslinked tetrapeptide (A2pm->D-ala) (middle of chain) -> Two linked disacharide tetrapeptide murein units (uncrosslinked, middle of chain)  (periplasm)
   Genes: WP_042482110.1 or dacB

25. Murein lytic transglycosylase (murein4p4p) (periplasm)
   Two linked disacharide tetrapeptide murein units (uncrosslinked, middle of chain) -> 2 N-Acetyl-D-glucosamine(anhydrous)N-Acetylmuramyl-tetrapeptide  (periplasm)
   Genes: UZ73_RS07000 or mltB or mltA or WP_081045440.1 or WP_081045484.1

26. Murein L,D-endopeptidase (murein5px3p) (periplasm)
   H2O + Two disacharide linked murein units, pentapeptide corsslinked tripeptide (A2pm->A2pm) (middle of chain) -> Two linked disacharide pentapeptide and tripeptide murein units (uncrosslinked, middle of chain)  (periplasm)
   Genes: UZ73_RS06660 or UZ73_RS13055 or UZ73_RS13945 or UZ73_RS03950 or UZ73_RS04755

27. Murein lytic transglycosylase (murein4p3p) (periplasm)
   Two linked disacharide tetrapeptide and tripeptide murein units (uncrosslinked, middle of chain) -> N-Acetyl-D-glucosamine(anhydrous)N-Acetylmuramyl-tripeptide + N-Acetyl-D-glucosamine(anhydrous)N-Acetylmuramyl-tetrapeptide  (periplasm)
   Genes: UZ73_RS07000 or mltB or mltA or WP_081045440.1 or WP_081045484.1

28. N-Acetyl-D-glucosamine(anhydrous)N-Acetylmuramyl-tripeptide amidase (periplasm)
   N-Acetyl-D-glucosamine(anhydrous)N-Acetylmuramyl-tripeptide + H2O -> L-alanine-D-glutamate-meso-2,6-diaminoheptanedioate + N-Acetyl-D-glucosamine(anhydrous)N-Acetylmuramic acid  (periplasm)
   Genes: UZ73_RS06425

29. GlcNAc-anhMurNAc tripeptide transport in via proton symport (periplasm)
   N-Acetyl-D-glucosamine(anhydrous)N-Acetylmuramyl-tripeptide [periplasm] + H+ [periplasm] -> N-Acetyl-D-glucosamine(anhydrous)N-Acetylmuramyl-tripeptide [cytosol] + H+ [cytosol]
   Genes: UZ73_RS08760

30. Murein lytic transglycosylase (murein3p3p) (periplasm)
   Two linked disacharide tripeptide murein units (uncrosslinked, middle of chain) -> 2 N-Acetyl-D-glucosamine(anhydrous)N-Acetylmuramyl-tripeptide  (periplasm)
   Genes: UZ73_RS07000 or mltB or mltA or WP_081045440.1 or WP_081045484.1

Subsystem: Murein Recycling